A KEGG organism pathway
Organism: Staphylococcus aureus subsp. aureus T0131 (MRSA) (Prokaryotes > Bacteria > Bacilli > Staphylococcus)
Genes are placed on KEGG's reference pathway by orthology. The organism may not use every step.

## Reaction sequence 1
(1) Acetyl-CoA <=> Acetyl phosphate. Acetyl-CoA + Orthophosphate <=> CoA + Acetyl phosphate (R00230, EC 2.3.1.8). Catalysed by phosphate acetyltransferase: SAT0131_00650.
(2) Acetyl phosphate <=> Acetate. ATP + Acetate <=> ADP + Acetyl phosphate (R00315, EC 2.7.2.1). Catalysed by acetate kinase: SAT0131_01814.

## Reaction sequence 2 (genes listed for only part of it)
(1) Acetyl-CoA => Pyruvate. 2 Reduced ferredoxin + Acetyl-CoA + CO2 + 2 H+ <=> 2 Oxidized ferredoxin + Pyruvate + CoA (R01196, EC 1.2.7.11). Catalysed by 2-oxoglutarate/2-oxoacid ferredoxin oxidoreductase subunit alpha: SAT0131_01345; 2-oxoglutarate/2-oxoacid ferredoxin oxidoreductase subunit beta: SAT0131_01346.
(2) Pyruvate => Phosphoenolpyruvate. Reaction R00199 or R00206. No gene is listed for this step.
(3) Phosphoenolpyruvate => Oxaloacetate. Reaction R00345. No gene is listed for this step.
* Alternative to steps 2-3: Pyruvate => Oxaloacetate. ATP + Pyruvate + HCO3- <=> ADP + Orthophosphate + Oxaloacetate (R00344, EC 6.4.1.1). Catalysed by pyruvate carboxylase: SAT0131_01153.
(4) Oxaloacetate => (S)-Malate. Reaction R00342. No gene is listed for this step.
(5) (S)-Malate <=> Fumarate. (S)-Malate <=> Fumarate + H2O (R01082, EC 4.2.1.2). Catalysed by fumarate hydratase, class II: SAT0131_01971.
(6) Fumarate <=> Succinate. Quinone + Succinate <=> Hydroquinone + Fumarate (R02164, EC 1.3.5.1). Catalysed by succinate dehydrogenase flavoprotein subunit: SAT0131_01191; succinate dehydrogenase iron-sulfur subunit: SAT0131_01192; succinate dehydrogenase cytochrome b subunit: SAT0131_01189.
(7) Succinate => Succinyl-CoA. ATP + Succinate + CoA <=> ADP + Orthophosphate + Succinyl-CoA (R00405, EC 6.2.1.5). Catalysed by succinyl-CoA synthetase alpha subunit: SAT0131_01296; succinyl-CoA synthetase beta subunit: SAT0131_01295.
(8) Succinyl-CoA => 2-Oxoglutarate. 2 Reduced ferredoxin + Succinyl-CoA + CO2 + 2 H+ <=> 2 Oxidized ferredoxin + 2-Oxoglutarate + CoA (R01197, EC 1.2.7.11, 1.2.7.3). Catalysed by 2-oxoglutarate/2-oxoacid ferredoxin oxidoreductase subunit alpha: SAT0131_01345; 2-oxoglutarate/2-oxoacid ferredoxin oxidoreductase subunit beta: SAT0131_01346.
(9) 2-Oxoglutarate => Isocitrate. Isocitrate + NADP+ <=> 2-Oxoglutarate + CO2 + NADPH + H+ (R00267, EC 1.1.1.42). Catalysed by isocitrate dehydrogenase: SAT0131_01796.
(10) Isocitrate => cis-Aconitate. Isocitrate <=> cis-Aconitate + H2O (R01900, EC 4.2.1.3). Catalysed by aconitate hydratase: SAT0131_01421.
(11) cis-Aconitate => Citrate. Citrate <=> cis-Aconitate + H2O (R01325, EC 4.2.1.3). Catalysed by aconitate hydratase: SAT0131_01421.
(12) Citrate => (3S)-Citryl-CoA. Reaction R01322. No gene is listed for this step.
(13) (3S)-Citryl-CoA => Oxaloacetate + Acetyl-CoA. Reaction R00354. No gene is listed for this step.

## Further reactions
* Acetyl-CoA => Malonyl-CoA. ATP + Acetyl-CoA + HCO3- <=> ADP + Orthophosphate + Malonyl-CoA (R00742, EC 6.4.1.2). Catalysed by acetyl-CoA carboxylase, biotin carboxylase subunit: SAT0131_01620, SAT0131_01702; acetyl-CoA carboxylase carboxyl transferase subunit alpha: SAT0131_01803; acetyl-CoA carboxylase carboxyl transferase subunit beta: SAT0131_01804; acetyl-CoA carboxylase biotin carboxyl carrier protein: SAT0131_01621, SAT0131_01703.
* Acetoacetyl-CoA => Acetyl-CoA. 2 Acetyl-CoA <=> CoA + Acetoacetyl-CoA (R00238, EC 2.3.1.9). Catalysed by acetyl-CoA C-acetyltransferase: SAT0131_00361, SAT0131_00636.
* Formate + Tetrahydrofolate => 10-Formyltetrahydrofolate. Tetrahydrofolate + Formate + ATP <=> ADP + Orthophosphate + 10-Formyltetrahydrofolate (R00943, EC 6.3.4.3). Catalysed by formate--tetrahydrofolate ligase: SAT0131_01836.
* 10-Formyltetrahydrofolate => 5,10-Methenyltetrahydrofolate. 5,10-Methenyltetrahydrofolate + H2O <=> 10-Formyltetrahydrofolate + H+ (R01655, EC 3.5.4.9). Catalysed by methylenetetrahydrofolate dehydrogenase (NADP+) / methenyltetrahydrofolate cyclohydrolase: SAT0131_01099.
* 5,10-Methenyltetrahydrofolate => 5,10-Methylenetetrahydrofolate. 5,10-Methylenetetrahydrofolate + NADP+ <=> 5,10-Methenyltetrahydrofolate + NADPH (R01220, EC 1.5.1.5). Catalysed by methylenetetrahydrofolate dehydrogenase (NADP+) / methenyltetrahydrofolate cyclohydrolase: SAT0131_01099.
* Acetate => Acetyl-CoA. ATP + Acetate + CoA <=> AMP + Diphosphate + Acetyl-CoA (R00235, EC 6.2.1.1). Catalysed by acetyl-CoA synthetase: SAT0131_01837, SAT0131_02842.

The pathway described above: Carbon fixation pathways in prokaryotes - Staphylococcus aureus subsp. aureus T0131 (MRSA)
KEGG pathway sut00720
Class: Metabolism > Energy metabolism

Carbon fixation is an important pathway for autotrophs living in various environments. Plants and cyanobacteria fix CO2 as organic compounds using solar energy mainly by the reductive pentose phosphate cycle (also called Calvin cycle, Calvin-Benson cycle, or Calvin-Benson-Bassham cycle). There are, at least, five additional carbon fixation pathways known to exist in autotrophic bacteria and archaea, which differ in reducing compounds, energy source, and oxygen sensitivity of enzymes. (i) The reductive citric acid cycle (Arnon-Buchanan cycle) is found in microaerophiles and anaerobes, such as green sulfur bacteria. In one complete turn of this cycle, four molecules of CO2 are fixed by the enzymes that are sensitive to oxygen, resulting in the production of one molecule of oxaloacetate, which is itself an intermediate of the cycle. (ii) The reductive acetyl-CoA pathway (Wood-Ljungdahl pathway) is found in strictly anaerobic bacteria and archaea (Proteobacteria, Planctomycetes, Spirochaetes, and Euryarchaeota), some of which are methane-forming. A bifunctional enzyme, carbon monoxide dehydrogenase/acetyl-CoA synthase, catalyzes the reactions from CO2 to CO and from CO2 to a methyl group, and then to generate acetyl-CoA. (iii) The 3-hydroxypropionate bicycle is found in some green non-sulphur bacteria of the family Chloroflexaceae. In one complete turn of this bicycle, three molecules of bicarbonate are converted into one molecule of pyruvate. In addition, this bicycle provides the secondary benefit of useful intermediates for biosynthesis: acetyl-CoA, glyoxylate, and succinyl-CoA. (iv) The hydroxypropionate-hydroxybutyrate cycle is found in aerobic Crenarchaeota, Acidianus, Metallosphaera, and Sulfolobales. Some of the intermediates and the carboxylation reactions are the same as in the 3-hydroxypropionate bicycle. One complete turn of this cycle generates two molecules of acetyl-CoA, one of which is reutilized in the the cycle and the other is removed for cell material biosynthesis. (v) The dicarboxylate-hydroxybutyrate cycle was named after its intermediates: succinate (a kind of dicarboxylate) and hydroxybutyrate. This cycle has been found only in Ignicoccus hospitals, a strictly anaerobic hyperthermophilic archaea. Recent genome study suggests that this cycle may exist in Desulfurococcales (to which Ignicoccus belongs) and Thermoproteales (a taxon close to the origin of archaea). The first half of the cycle, from acetyl-CoA to succinate-CoA, corresponds to the reductive citric acid cycle and the latter half of the cycle, from succinate-CoA to two molecules of acetyl-CoA, corresponds to the hydroxypropionate-hydroxybutyrate cycle.

## Modules complete in this genome
* Phosphate acetyltransferase-acetate kinase pathway, acetyl-CoA => acetate (M00579)
